One subsystem of bsubtilis (hollowjellyfish0405/GEM-Analysis-gapseq-AlphaGEM-Zebrafish), a genome-scale metabolic model of an organism or community that the file does not name: 3 reactions and 2 genes.

1. 2-methyl-4-amino-5-hydroxymethylpyrimidine-diphosphate:4-methyl-5-(2-phosphoethyl)-thiazole 2-methyl-4-aminopyridine-5-methenyltransferase, EC 2.5.1.3
   4-Methyl-5--2-phosphoethyl-thiazole + 4-Amino-2-methyl-5-diphosphomethylpyrimidine -> PPi + Thiamine phosphate  (cytosol)
   Genes: sp_P39594_P39594
   KEGG R03223; MetaNetX MNXR104908

2. ATP:thiamin-phosphate phosphotransferase, EC 2.7.4.16
   H+ + ATP + Thiamine phosphate -> TPP + ADP  (cytosol)
   Genes: sp_O05514_O05514
   KEGG R00617; MetaNetX MNXR104907

3. thiamine-phosphate diphosphorylase, EC 2.5.1.3
   H+ + 4-Amino-2-methyl-5-diphosphomethylpyrimidine + 2-(2-Carboxy-4-methylthiazol-5-yl)ethyl phosphate -> PPi + CO2 + Thiamine phosphate  (cytosol)
   Genes: sp_P39594_P39594

Genes: sp_O05514_O05514, sp_P39594_P39594

Subsystem: thiamine diphosphate biosynthesis II (Bacillus)